# Streptomycin biosynthesis - Halomonas sp. SS10-MC5
KEGG pathway hcam00521
Organism: Halomonas sp. SS10-MC5 (Prokaryotes > Bacteria > other Gammaproteobacteria > Halomonas)
Projected from a reference pathway through KEGG orthologs, so not all of it need apply to this organism.
Class: Metabolism > Biosynthesis of other secondary metabolites

[Reactions]
- dTDP-4-dehydro-beta-L-rhamnose => dTDP-L-rhamnose. dTDP-L-rhamnose + NADP+ <=> dTDP-4-dehydro-beta-L-rhamnose + NADPH + H+ (R02777, EC 1.1.1.133). Catalysed by dTDP-4-dehydrorhamnose reductase: I4484_18215.
- D-Glucose 1-phosphate <=> D-Glucose 6-phosphate (R08639, EC 5.4.2.2). Catalysed by phosphomannomutase / phosphoglucomutase: I4484_02455.
- 1D-myo-Inositol 3-phosphate => myo-Inositol. 1D-myo-Inositol 3-phosphate + H2O <=> myo-Inositol + Orthophosphate (R01187, EC 3.1.3.25). Catalysed by myo-inositol-1(or 4)-monophosphatase: I4484_11210, I4484_17650.
- D-Glucose => D-Glucose 6-phosphate. ATP + D-Glucose <=> ADP + D-Glucose 6-phosphate (R00299, EC 2.7.1.2). Catalysed by glucokinase: glk (I4484_15570).
